AGORA2 Enterobacter cloacae subsp cloacae GS1: Nucleotide interconversion
Organism: Enterobacter cloacae subsp cloacae GS1
69 reactions and 44 genes.

reaction | equation | compartment | EC | gene rule | PMID
Adenylate Kinase | AMP + ATP ⇌ 2 ADP | cytosol | 2.7.4.3 | 1177927.3.1835_17.peg | -
adenylate kinase (Inorganic triphosphate) | AMP + triphosphate(5-) ⇌ ADP + Diphosphate | cytosol | 2.7.4.3 | PGS1_09295 | -
Adentylate Kinase (GTP) | AMP + GTP ⇌ ADP + GDP | cytosol | 2.7.4.10, 2.7.4.4 | 1177927.3.1835_17.peg | -
Adenylate Cyclase | ATP → 3,5-cyclic AMP(1-) + Diphosphate | cytosol | 4.6.1.1 | PGS1_20732 or PGS1_20732 | -
ADPribose Diphosphatase | ADPribose + H2O → AMP + 2 H+ + alpha-D-Ribose 5-phosphate | cytosol | 3.6.1.13 | PGS1_20662 | -
AMP nucleosidase | AMP + H2O → Adenine + alpha-D-Ribose 5-phosphate | cytosol | 3.2.2.4 | PGS1_10986 | -
Purine-Nucleoside Phosphorylase (Adenosine) | Adenosine + phosphate ⇌ Adenine + alpha-D-Ribose 1-phosphate | cytosol | 2.4.2.1 | PGS1_01707 or PGS1_04020 | -
Purine-Nucleoside Phosphorylase (Xanthosine) | phosphate + xanthosine ⇌ alpha-D-Ribose 1-phosphate + Xanthine | cytosol | 2.4.2.-, 2.4.2.1 | PGS1_01707 or PGS1_04020 | -
Ap4A hydrolase | P(1),P(4)-bis(5-adenosyl) tetraphosphate(4-) + H2O → 2 ADP + 2 H+ | cytosol | 3.6.1.41 | PGS1_01447 | -
3, 5-Bisphosphate Nucleotidase | H2O + adenosine 3,5-bismonophosphate(4-) → AMP + phosphate | cytosol | 3.1.3.7, 3.1.3.97 | PGS1_00435 | -
ATPcytidine 5-Phosphotransferase | ATP + Cytidine → ADP + CMP + H+ | cytosol | 2.7.1.213, 2.7.1.48 | PGS1_18860 | -
cytidine kinase (GTP) | Cytidine + GTP → CMP + GDP + H+ | cytosol | 2.7.1.213, 2.7.1.48 | PGS1_18860 | -
Cytidylate Kinase (CMP) | ATP + CMP ⇌ ADP + CDP | cytosol | 2.7.4.14, 2.7.4.25 | PGS1_06525 | -
adenylate kinase (CTP) | AMP + CTP ⇌ ADP + CDP | cytosol | - | 1177927.3.1835_17.peg | -
Nucleoside-Diphosphate Kinase (ATP:CDP) | ATP + CDP ⇌ ADP + CTP | cytosol | 2.7.4.6 | PGS1_14431 | -
ribonucleoside-triphosphate reductase (CTP) | CTP + Reduced thioredoxin → dCTP + H2O + Oxidized thioredoxin | cytosol | 1.17.4.2 | PGS1_22958 | -
adenylate kinase (dCTP) | AMP + dCTP ⇌ ADP + dCDP | cytosol | - | 1177927.3.1835_17.peg | -
Cytidylate Kinase (dCMP) | ATP + dCMP ⇌ ADP + dCDP | cytosol | 2.7.4.13, 2.7.4.14, 2.7.4.25 | PGS1_06525 | -
Nucleoside-Diphosphate Kinase (ATP:dCDP) | ATP + dCDP ⇌ ADP + dCTP | cytosol | 2.7.4.6 | PGS1_14431 | -
Ribonucleoside-Diphosphate Reductase (CDP) | CDP + Reduced thioredoxin → dCDP + H2O + Oxidized thioredoxin | cytosol | 1.17.4.1 | PGS1_10734 or (PGS1_19620 and unknown gene and PGS1_19600) or PGS1_10729 | -
Deoxyguanylate Kinase (dGMP:ATP) | ATP + dGMP ⇌ ADP + dGDP | cytosol | 2.7.4.12, 2.7.4.13, 2.7.4.8 | PGS1_13402 or PGS1_15595 | -
adenylate kinase (dGTP) | AMP + dGTP ⇌ ADP + dGDP | cytosol | - | 1177927.3.1835_17.peg | -
Nucleoside-Diphosphate Kinase (ATP:dGDP) | ATP + dGDP ⇌ ADP + dGTP | cytosol | 2.7.4.6 | PGS1_14431 | -
Deoxyuridine Kinase (ATP:Deoxyuridine) | ATP + Deoxyuridine → ADP + dUMP + H+ | cytosol | 2.7.1.145, 2.7.1.21 | PGS1_02210 | -
Thymidylate Synthase | dUMP + 5,10-Methylenetetrahydrofolate → 7,8-Dihydrofolate + dTMP | cytosol | 2.1.1.45 | 1177927.3.4216_20.peg | -
DTMP Kinase | ATP + dTMP → ADP + dTDP | cytosol | 2.7.4.12, 2.7.4.13, 2.7.4.9 | PGS1_05770 | -
adenylate kinase (dTTP) | AMP + dTTP ⇌ ADP + dTDP | cytosol | - | 1177927.3.1835_17.peg | -
Nucleoside-Diphosphate Kinase (ATP:dTDP) | ATP + dTDP ⇌ ADP + dTTP | cytosol | 2.7.4.6 | PGS1_14431 | -
Deoxyuridine Phosphorylase | Deoxyuridine + phosphate ⇌ 2-Deoxy-D-ribose 1-phosphate + uracil | cytosol | 2.4.2.1, 2.4.2.2, 2.4.2.3, 2.4.2.4 | PGS1_04020 or PGS1_01707 | -
guanosine-5-triphosphate,3-diphosphate diphosphatase | Guanosine 3-diphosphate 5-triphosphate + H2O → H+ + phosphate + Guanosine 3,5-bis(diphosphate) | cytosol | 3.6.1.40 | PGS1_15290 | -
guanosine-3,5-bis(diphosphate) 3-diphosphatase | H2O + Guanosine 3,5-bis(diphosphate) → GDP + Diphosphate | cytosol | 3.1.7.2 | PGS1_21196 or PGS1_15605 | -
Inosine hydrolase | H2O + Inosine → Hypoxanthine + D-ribose | cytosol | 3.2.2.8 | PGS1_08180 | -
Nucleoside-Diphosphate Kinase (ATP:GDP) | ATP + GDP ⇌ ADP + GTP | cytosol | 2.7.4.6 | PGS1_14431 | -
Nucleoside-Diphosphate Kinase (ATP:UDP) | ATP + UDP ⇌ ADP + UTP | cytosol | 2.7.4.6 | 1177927.3.2836_16.peg | -
CTP Synthase (NH3) | ATP + Ammonium + UTP → ADP + CTP + 2 H+ + phosphate | cytosol | 6.3.4.2 | PGS1_05470 or PGS1_21186 | -
UTPcytidine 5-phosphotransferase | Cytidine + UTP → CMP + H+ + UDP | cytosol | 2.7.1.48 | PGS1_18860 | -
ribonucleoside-triphosphate reductase (UTP) | Reduced thioredoxin + UTP → dUTP + H2O + Oxidized thioredoxin | cytosol | 1.17.4.2 | PGS1_22958 | -
adenylate kinase (dUTP) | AMP + dUTP ⇌ ADP + dUDP | cytosol | - | 1177927.3.1835_17.peg | -
Nucleoside-Diphosphate Kinase (ATP:dUDP) | ATP + dUDP ⇌ ADP + dUTP | cytosol | 2.7.4.6 | PGS1_14431 | -
Uridine triphosphate:AMP phosphotransferase | AMP + UTP ⇌ ADP + UDP | cytosol | 2.7.4.10 | 1177927.3.1835_17.peg | -
5-Nucleotidase (dAMP) | dAMP(2-) + H2O → 2-deoxyadenosine + phosphate | cytosol | 3.1.3.5, 3.1.3.89 | PGS1_09255 or PGS1_09260 or PGS1_09245 or PGS1_09250 | -
Deoxyadenosine Deaminase | 2-deoxyadenosine + H2O + H+ → Deoxyinosine + Ammonium | cytosol | 3.5.4.4 | PGS1_04435 | -
5-Nucleotidase (AMP) | AMP + H2O → Adenosine + phosphate | cytosol | 3.1.3.5 | PGS1_09250 or PGS1_09245 or PGS1_09260 or PGS1_09255 | -
5-Nucleotidase (dGMP) | dGMP + H2O → Deoxyguanosine + phosphate | cytosol | 3.1.3.5, 3.1.3.89 | PGS1_09250 or PGS1_09260 or PGS1_09245 or PGS1_09255 | -
Ribonucleoside-Diphosphate Reductase (ADP) | ADP + Reduced thioredoxin → dADP + H2O + Oxidized thioredoxin | cytosol | 1.17.4.1 | PGS1_10734 or (PGS1_19600 and unknown gene and PGS1_19620) or PGS1_10729 | -
adenylate kinase (dATP) | AMP + dATP ⇌ ADP + dADP | cytosol | - | 1177927.3.1835_17.peg | -
guanylate kinase (GMPdATP) | dATP + GMP ⇌ dADP + GDP | cytosol | 2.7.4.8 | PGS1_15595 or PGS1_13402 | -
Nucleoside-Diphosphate Kinase (ATP:dADP) | ATP + dADP ⇌ ADP + dATP | cytosol | 2.7.4.6 | PGS1_14431 | -
ATP:AMP Phosphotransferase Ec:2.7.4.11 | ATP + dAMP(2-) ⇌ ADP + dADP | cytosol | 2.7.4.11 | PGS1_09295 | -
Ribonucleoside-Diphosphate Reductase (GDP) | GDP + Reduced thioredoxin → dGDP + H2O + Oxidized thioredoxin | cytosol | 1.17.4.1 | PGS1_10734 or (unknown gene and PGS1_19620 and PGS1_19600) or PGS1_10729 | -
Ribonucleoside-Diphosphate Reductase (UDP) | Reduced thioredoxin + UDP → dUDP + H2O + Oxidized thioredoxin | cytosol | 1.17.4.1 | PGS1_10734 or (PGS1_19600 and PGS1_19620 and unknown gene) or PGS1_10729 | -
ribonucleoside-triphosphate reductase (ATP) | ATP + Reduced thioredoxin → dATP + H2O + Oxidized thioredoxin | cytosol | 1.17.4.2 | PGS1_22958 | -
ribonucleoside-triphosphate reductase (GTP) | GTP + Reduced thioredoxin → dGTP + H2O + Oxidized thioredoxin | cytosol | 1.17.4.2 | PGS1_22958 | -
Sulfate Adenylyltransferase | ATP + H+ + sulfate → 5-adenylyl sulfate(2-) + Diphosphate | cytosol | 2.7.7.4 | 1177927.3.3742_10.peg or 1177927.3.3743_9.peg | -
Adenylyl-Sulfate Kinase | 5-adenylyl sulfate(2-) + ATP → ADP + H+ + Phosphoadenosine phosphosulfate | cytosol | 2.7.1.25 | 1177927.3.3744.peg or 1177927.3.3745.peg | -
Thymidine Kinase (ATP:Thymidine) | ATP + Thymidine → ADP + dTMP + H+ | cytosol | 2.7.1.145, 2.7.1.21 | PGS1_02210 | -
uridylate kinase (UMP) | ATP + UMP → ADP + UDP | cytosol | 2.7.4.22 | 1177927.3.167_15.peg | -
Adenylosuccinate Synthase | L-aspartate + GTP + IMP → N6-(1,2-Dicarboxyethyl)-AMP + GDP + 2 H+ + phosphate | cytosol | 6.3.4.4 | 1177927.3.47.peg | -
ITPcytidine 5-phosphotransferase | Cytidine + ITP(3-) → CMP + H+ + IDP(3-) | cytosol | 2.7.4.14 | PGS1_06525 | -
Nucleoside-Diphosphate Kinase (ATP:IDP) | ATP + IDP(3-) ⇌ ADP + ITP(3-) | cytosol | 2.7.4.6 | PGS1_14431 | -
Guanylate Kinase (GMP:ATP) | ATP + GMP ⇌ ADP + GDP | cytosol | 2.7.4.8 | PGS1_15595 or PGS1_13402 | -
GMP Reductase | GMP + 2 H+ + NADPH → IMP + NADP+ + Ammonium | cytosol | 1.7.1.7 | 1177927.3.234.peg | -
IMP Dehydrogenase | H2O + IMP + NAD+ → H+ + NADH + Xanthosine 5-phosphate | cytosol | 1.1.1.205 | 1177927.3.2822_19.peg | -
GMP Synthase | ATP + L-glutamine + H2O + Xanthosine 5-phosphate → AMP + L-glutamate + GMP + 2 H+ + Diphosphate | cytosol | 6.3.5.2 | 1177927.3.2823_17.peg | -
5-Nucleotidase (GMP) | GMP + H2O → Guanosine + phosphate | cytosol | 3.1.3.5 | PGS1_09250 or PGS1_09260 or PGS1_09245 or PGS1_09255 | -
Guanosine ribohydrolase | Guanosine + H2O → Guanine + D-ribose | cytosol | 3.2.2.1 | PGS1_08180 | -
guanosine kinase | ATP + Guanosine → ADP + GMP + H+ | cytosol | 2.7.1.73 | PGS1_09285 | -
5-Nucleotidase (XMP) | H2O + Xanthosine 5-phosphate → phosphate + xanthosine | cytosol | 3.1.3.5 | PGS1_09245 or PGS1_09260 or PGS1_09250 or PGS1_09255 | -
Xanthosine hydrolase | H2O + xanthosine → D-ribose + Xanthine | cytosol | 3.2.2.8 | PGS1_08180 | -

Genes: 1177927.3.1835_17.peg, PGS1_09295, PGS1_20732, PGS1_20662, 1177927.3.3744.peg, 1177927.3.3745.peg, 1177927.3.47.peg, PGS1_10986, PGS1_01447, PGS1_00435, PGS1_05470, PGS1_21186, PGS1_18860, PGS1_06525, PGS1_04435, PGS1_13402, PGS1_15595, PGS1_05770, PGS1_02210, PGS1_04020, PGS1_01707, 1177927.3.234.peg, 1177927.3.2823_17.peg, PGS1_08180, PGS1_09285, PGS1_15290, 1177927.3.2822_19.peg, PGS1_14431, 1177927.3.2836_16.peg, PGS1_09245, PGS1_09260, PGS1_09250, PGS1_09255, PGS1_21196, PGS1_15605, PGS1_10734, PGS1_19600, PGS1_19620, PGS1_10729, PGS1_22958, 1177927.3.3742_10.peg, 1177927.3.3743_9.peg, 1177927.3.4216_20.peg, 1177927.3.167_15.peg